Pathway: Nitrogen cycle - Nocardioides sp. JQ2195
KEGG pathway noca01310
Organism: Nocardioides sp. JQ2195 (Prokaryotes > Bacteria > Actinomycetota > Nocardioides)
Genes are placed on KEGG's reference pathway by orthology. The organism may not use every step.
Only part of this genome's gene assignments is listed here.
Class: Pathway map

[Dissimilatory nitrate reduction, nitrate => ammonia (module M00530, complete in this genome)]
1) Nitrate => Nitrite. Nitrite + Acceptor + H2O <=> Nitrate + Reduced acceptor (R00798, EC 1.7.99.-). Catalysed by nitrate reductase / nitrite oxidoreductase, alpha subunit: ncot_03210; nitrate reductase / nitrite oxidoreductase, beta subunit: narH (ncot_03215); nitrate reductase gamma subunit: narI (ncot_03225). Alternatively: Nitrate + Hydroquinone <=> Nitrite + Quinone + H2O (R09497, EC 1.7.5.1). Catalysed by nitrate reductase / nitrite oxidoreductase, alpha subunit: ncot_03210; nitrate reductase / nitrite oxidoreductase, beta subunit: narH; nitrate reductase gamma subunit: narI.
2) Nitrite => Ammonia. Ammonia + 3 NAD+ + 2 H2O <=> Nitrite + 3 NADH + 3 H+ (R00787, EC 1.7.1.15, 1.7.1.4). Catalysed by nitrite reductase (NADH) large subunit: nirB (ncot_02950); nitrite reductase (NADH) small subunit: nirD (ncot_02955); nitrite reductase [NAD(P)H] large subunit: ncot_02945.

[Denitrification, nitrate => nitrogen (module M00529, partly present)]
1) Nitrate => Nitrite. Reaction R00798 (ncot_03210, narH, narI), as in step 1 of module M00530.
2) Nitrite => Nitric oxide. Nitric oxide + H2O + Ferricytochrome c <=> Nitrite + Ferrocytochrome c + H+ (R00783, EC 1.7.2.1). Catalysed by nitrite reductase (NO-forming): ncot_03190. Alternatively: Nitric oxide + H2O + Oxidized azurin <=> Nitrite + Reduced azurin + H+ (R00785, EC 1.7.2.1). Catalysed by nitrite reductase (NO-forming): ncot_03190.
3) Nitric oxide => Nitrous oxide. Reaction R00294.
4) Nitrous oxide => Nitrogen. Reaction R02804.

[Modules complete in this genome]
- Dissimilatory nitrate reduction, nitrate => ammonia (M00530)
